454154.0 (lanl/friendlyNets): Ubiquinone and other terpenoid-quinone biosynthesis
Organism: Paraprevotella clara
12 reactions and 7 genes.
The model file names no subsystems; reactions are grouped by the subsystem or pathway that their identifiers have in BiGG, VMH, KEGG or MetaCyc, so a group may be only a fragment of its pathway.

1. L-Tyrosine:2-oxoglutarate aminotransferase (rxn00527_c0), EC 2.6.1.1, 2.6.1.5, 2.6.1.57
   2-Oxoglutarate + L-Tyrosine <-> L-Glutamate + p-hydroxyphenylpyruvate  (cytosol)
   Genes: WP_118146491.1 or WP_118147666.1 or WP_118147666.1 or WP_118147666.1 or WP_118146107.1

2. chorismate pyruvate-lyase (4-hydroxybenzoate-forming) (rxn00966_c0), EC 4.1.3.40
   Chorismate -> 4-Hydroxybenzoate + Pyruvate  (cytosol)

3. all-trans-octaprenyl-diphosphate:4-hydroxybenzoate 3-octaprenyltransferase (rxn03893_c0), EC 2.5.1.-, 2.5.1.39
   4-Hydroxybenzoate + Farnesylfarnesylgeraniol -> 3-Octaprenyl-4-hydroxybenzoate + PPi + H+  (cytosol)

4. Chorismate hydroxymutase (rxn01258_c0), EC 5.4.4.2, 5.4.99.6
   Chorismate -> Isochorismate  (cytosol)

5. 2-succinyl-5-enolpyruvyl-6-hydroxy-3-cyclohexene-1-carboxylate synthase (rxn11702_c0), EC 2.2.1.9
   Isochorismate + 2-Oxoglutarate + H+ -> 2-Succinyl-5-enolpyruvyl-6-hydroxy-3-cyclohexene-1-carboxylate + CO2  (cytosol)
   Genes: WP_118146987.1

6. 2-succinyl-6-hydroxy-2,4-cyclohexadiene-1-carboxylate synthase (rxn11703_c0), EC 4.2.99.20
   2-Succinyl-5-enolpyruvyl-6-hydroxy-3-cyclohexene-1-carboxylate -> SHCHC + Pyruvate  (cytosol)

7. (1R,6R)-6-hydroxy-2-succinylcyclohexa-2,4-diene-1-carboxylate hydrolyase (2-succinylbenzoate-forming) (rxn02832_c0), EC 4.2.1.113
   SHCHC -> H2O + Succinylbenzoate  (cytosol)

8. O-Succinylbenzoate:CoA ligase (AMP-forming) (rxn02831_c0), EC 6.2.1.26
   Succinylbenzoate + ATP + CoA -> PPi + AMP + H+ + Succinylbenzoyl-CoA  (cytosol)
   Genes: WP_118146992.1

9. 4-(2-carboxyphenyl)-4-oxobutanoyl-CoA dehydratase (cyclizing) (rxn05024_c0), EC 4.1.3.36
   H+ + Succinylbenzoyl-CoA -> 1,4-Dihydroxy-2-naphthoyl-CoA + H2O  (cytosol)
   Genes: WP_118146988.1

10. rxn03396 (rxn03396_c0), EC 1.14.13.-
   2-Octaprenyl-6-methoxyphenol + NADPH + O2 -> H2O + NADP + H+ + 2-Octaprenyl-6-methoxy-1,4-benzoquinone  (cytosol)

11. rxn03397_c0, EC 2.1.1.201
   2-Octaprenyl-6-methoxy-1,4-benzoquinone + S-Adenosyl-L-methionine -> 2-Octaprenyl-3-methyl-6-methoxy-1,4-benzoquinone + S-Adenosyl-homocysteine + H+  (cytosol)
   Genes: WP_118147188.1

12. 2-Octaprenyl-3-methyl-6-methoxy-1,4-benzoquinone ,NADPH2:oxygen oxidoreductase (rxn04139_c0), EC 1.14.13.-
   NADPH + O2 + H+ + 2-Octaprenyl-3-methyl-6-methoxy-1,4-benzoquinone -> 2-Octaprenyl-3-methyl-5-hydroxy-6-methoxy-1,4-benzoquinone + H2O + NADP  (cytosol)

Genes: WP_118147188.1, WP_118146491.1, WP_118147666.1, WP_118146107.1, WP_118146987.1, WP_118146988.1, WP_118146992.1